One subsystem of AGORA2 Escherichia coli KTE122, a genome-scale metabolic model of Escherichia coli KTE122, version 2.01: 36 reactions and 67 genes.

1. 6-phospho-beta-glucosidase, EC 3.2.1.86
   H2O + Salicin 6-phosphate -> 2-(Hydroxymethyl)phenol + D-Glucose 6-phosphate  (cytosol)
   Genes: WIK_RS03585 or WP_001513393.1 or WP_000110331.1 or WP_000078760.1
   MetaNetX MNXR68225

2. alpha-D-Glucose 6-phosphate ketol-isomerase, EC 5.3.1.9
   D-Glucose 6-phosphate <-> beta-D-glucose 6-phosphate  (cytosol)
   Genes: WP_000789993.1 or WIK_RS21665
   MetaNetX MNXR69084

3. beta-D-Glucose 6-phosphate ketol-isomerase, EC 5.3.1.9
   beta-D-glucose 6-phosphate <-> D-Fructose 6-phosphate  (cytosol)
   Genes: WP_000789993.1 or WIK_RS21665
   MetaNetX MNXR82946

4. Phosphofructokinase, EC 2.7.1.11
   ATP + D-Fructose 6-phosphate -> ADP + D-Fructose 1,6-bisphosphate + H+  (cytosol)
   Genes: 1169380.3.2066_23.peg or 1169380.3.4422_22.peg
   MetaNetX MNXR102507

5. Fructose-Bisphosphate Aldolase, EC 4.1.2.13
   D-Fructose 1,6-bisphosphate <-> Dihydroxyacetone phosphate + Glyceraldehyde 3-phosphate  (cytosol)
   Genes: 1169380.3.2547_4.peg or 1169380.3.3443_5.peg or 1169380.3.4001_5.peg
   Rhea 14732; KEGG R01068; MetaNetX MNXR99459

6. Triose-Phosphate Isomerase, EC 5.3.1.1
   Dihydroxyacetone phosphate <-> Glyceraldehyde 3-phosphate  (cytosol)
   Genes: 1169380.3.4425_45.peg
   KEGG R01015; MetaNetX MNXR104918

7. Glyceraldehyde-3-Phosphate Dehydrogenase, EC 1.2.1.12, 1.2.1.59
   Glyceraldehyde 3-phosphate + NAD+ + phosphate <-> 3-Phospho-D-glyceroyl phosphate + H+ + NADH  (cytosol)
   Genes: 1169380.3.1645_11.peg
   Rhea 10303; KEGG R01061; MetaNetX MNXR100040

8. Acylphosphatase, EC 3.6.1.7
   3-Phospho-D-glyceroyl phosphate + H2O -> 3-Phospho-D-glycerate + H+ + phosphate  (cytosol)
   Genes: WIK_RS15270
   KEGG R01515; MetaNetX MNXR95410

9. Phosphoglycerate Kinase, EC 2.7.2.3
   3-Phospho-D-glycerate + ATP <-> 3-Phospho-D-glyceroyl phosphate + ADP  (cytosol)
   Genes: 1169380.3.3444_30.peg
   Rhea 14804; KEGG R01512; MetaNetX MNXR102538

10. Diphosphoglyceromutase, EC 5.4.2.4
   3-Phospho-D-glyceroyl phosphate <-> 2,3-bisphosphonato-D-glycerate(5-) + H+  (cytosol)
   Genes: WIK_RS08110 or WIK_RS08160 or WP_001027885.1
   MetaNetX MNXR97765

11. Phosphoglycerate Mutase, EC 5.4.2.1, 5.4.2.11, 5.4.2.12
   D-Glycerate 2-phosphate <-> 3-Phospho-D-glycerate  (cytosol)
   Genes: 1169380.3.26_33.peg or 1169380.3.929_33.peg
   Rhea 15904; KEGG R01518; MetaNetX MNXR102547

12. Fructose-Bisphosphatase, EC 3.1.3.11
   D-Fructose 1,6-bisphosphate + H2O -> D-Fructose 6-phosphate + phosphate  (cytosol)
   Genes: 1169380.3.3453_10.peg or 1169380.3.4431_10.peg or 1169380.3.4737_8.peg
   MetaNetX MNXR99465

13. Glucose-6-Phosphate Isomerase, EC 5.3.1.9
   D-Glucose 6-phosphate <-> D-Fructose 6-phosphate  (cytosol)
   Genes: 1169380.3.3135_27.peg or 1169380.3.4530_27.peg
   MetaNetX MNXR102535

14. Phosphoglucomutase, EC 5.4.2.2, 5.4.2.5, 5.4.2.8
   D-Glucose 1-phosphate <-> D-Glucose 6-phosphate  (cytosol)
   Genes: WIK_RS16945 or WP_001295675.1
   KEGG R08639; MetaNetX MNXR102548

15. Salicin 6 phosphate glucohydrolase, EC 3.2.1.86
   H2O + Salicin 6-phosphate -> 2-(Hydroxymethyl)phenol + beta-D-glucose 6-phosphate  (cytosol)
   Genes: WIK_RS04565 or (WP_000078760.1 or WIK_RS03585 or WP_001513393.1 or WP_000110331.1) or (WP_000078760.1 or WIK_RS03585 or WP_001513393.1 or WP_000110331.1)
   MetaNetX MNXR54928

16. Arbutin 6-phosphate glucohydrolase, EC 3.2.1.86
   Arbutin 6-phosphate + H2O -> D-Glucose 6-phosphate + Hydroquinone  (cytosol)
   Genes: WP_000078760.1 or WP_000110331.1 or WP_001513393.1 or WIK_RS03585
   MetaNetX MNXR80352

17. Arbutin 6-phosphate glucohydrolase, EC 3.2.1.86
   Arbutin 6-phosphate + H2O -> beta-D-glucose 6-phosphate + Hydroquinone  (cytosol)
   Genes: WIK_RS04565 or (WP_000078760.1 or WP_001513393.1 or WIK_RS03585 or WP_000110331.1) or (WIK_RS03585 or WP_001513393.1 or WP_000110331.1 or WP_000078760.1)
   MetaNetX MNXR79708

18. alcohol dehydrogenase (ethanol), EC 1.1.1.1, 1.1.1.71
   Ethanol + NAD+ <-> Acetaldehyde + H+ + NADH  (cytosol)
   Genes: (WP_001058802.1 or WIK_RS00085 or WP_000645191.1 or WP_001362455.1 or WIK_RS13945 or WIK_RS20495 or WIK_RS12800 or WIK_RS19085) or (WIK_RS12800 or WIK_RS19085 or WP_000645191.1 or WIK_RS00085 or WP_001058802.1 or WIK_RS20495 or WIK_RS13945 or WP_001362455.1)
   Rhea 25293; KEGG R00754; MetaNetX MNXR95725

19. Aldehyde Dehydrogenase (Acetaldehyde, NAD), EC 1.2.1.3, 1.2.1.5
   Acetaldehyde + H2O + NAD+ -> Acetate + 2 H+ + NADH  (cytosol)
   Genes: WP_001065562.1 or WP_001075682.1 or WP_001309845.1 or WP_000153502.1 or WP_000115926.1
   Rhea 25297; KEGG R00710; MetaNetX MNXR95749

20. Acetyl Coenzyme A Synthetase, EC 6.2.1.1
   Acetate + ATP + CoA -> Acetyl-CoA + AMP + Diphosphate  (cytosol)
   Genes: WP_000078200.1 or WIK_RS21450
   Rhea 23179; KEGG R00235; MetaNetX MNXR95413

21. pyruvate dehydrogenase (dihydrolipoamide) reversible, EC 2.3.1.12
   S-Acetyldihydrolipoamide + CoA <-> Acetyl-CoA + dihydrolipoamide  (cytosol)
   Genes: WIK_RS09170
   MetaNetX MNXR55828

22. pyruvate dehydrogenase (dihydrolipoamide dehydrogenase), EC 1.8.1.4
   dihydrolipoamide + NAD+ -> H+ + lipoamide + NADH  (cytosol)
   Genes: WIK_RS09165 or WIK_RS09165 or WIK_RS19205
   MetaNetX MNXR55548

23. aldehyde dehydrogenase D glyceraldehyde NAD
   D-Glyceraldehyde + H2O + NAD+ -> D-glycerate + 2 H+ + NADH  (cytosol)
   Genes: WP_001065562.1 or WP_001075682.1 or WP_001309845.1 or WP_000153502.1 or WP_000115926.1

24. 6-phospho-beta-glucosidase, EC 3.2.1.86
   6-Phospho-beta-D-glucosyl-(1,4)-D-glucose + H2O -> D-Glucose 6-phosphate + D-glucose  (cytosol)
   Genes: (WP_000078760.1 or WP_000110331.1 or WIK_RS03585 or WP_001513393.1) or (WP_000078760.1 or WIK_RS03585 or WP_001513393.1 or WP_000110331.1)
   MetaNetX MNXR93692

25. aldose 1-epimerase (glucose), reversible, EC 5.1.3.3
   beta D-glucose <-> D-glucose  (cytosol)
   Genes: (WIK_RS16610 or WP_001167544.1) or WIK_RS16595
   MetaNetX MNXR93728

26. Hexokinase (D-Glucose:ATP), EC 2.7.1.1, 2.7.1.2
   ATP + D-glucose -> ADP + D-Glucose 6-phosphate + H+  (cytosol)
   Genes: WP_000170346.1 or WIK_RS06495
   Rhea 17828; KEGG R00299; MetaNetX MNXR100612

27. Enolase, EC 4.2.1.11
   D-Glycerate 2-phosphate <-> H2O + Phosphoenolpyruvate  (cytosol)
   Genes: 1169380.3.3277_3.peg
   Rhea 10167; KEGG R00658; MetaNetX MNXR97932

28. Pyruvate Kinase, EC 2.7.1.40
   ADP + H+ + Phosphoenolpyruvate -> ATP + Pyruvate  (cytosol)
   Genes: 1169380.3.2019_36.peg or 1169380.3.2207_36.peg
   Rhea 18160; KEGG R00200; MetaNetX MNXR103371

29. L-Lactate Dehydrogenase, EC 1.1.1.27
   L-lactate + NAD+ <-> H+ + NADH + Pyruvate  (cytosol)
   Genes: WIK_RS00010 or WIK_RS00010
   Rhea 23447; KEGG R00703; MetaNetX MNXR101040

30. phosphoenolpyruvate synthase, EC 2.7.9.2
   ATP + H2O + Pyruvate -> AMP + 2 H+ + Phosphoenolpyruvate + phosphate  (cytosol)
   Genes: WP_000069361.1 or WIK_RS10970
   MetaNetX MNXR4414

31. fructose-1-phosphate kinase, EC 2.7.1.56
   ATP + D-Fructose 1-phosphate -> ADP + D-Fructose 1,6-bisphosphate + H+  (cytosol)
   Genes: ((WP_000091263.1 or WIK_RS07520) and unknown gene) or (WIK_RS16605 or WP_000053399.1)
   MetaNetX MNXR2301

32. Glucose-1-phosphatase, irreversible
   D-Glucose 1-phosphate + H2O -> D-glucose + phosphate  (cytosol)
   Genes: WIK_RS15135

33. glucose-1-phosphate adenylyltransferase, EC 2.7.7.27
   ATP + D-Glucose 1-phosphate + H+ -> ADP alpha-D-glucoside(2-) + Diphosphate  (cytosol)
   Genes: (WIK_RS01110 or WP_000253975.1) and unknown gene
   MetaNetX MNXR33815

34. ATPD-glucose 6-phosphotransferase, EC 2.7.1.1
   ATP + beta D-glucose -> ADP + beta-D-glucose 6-phosphate + H+  (cytosol)
   Genes: WP_000170346.1 or WIK_RS06495
   MetaNetX MNXR5673

35. 3-Phospho-D-erythronate hydro-lyase
   3-Phospho-D-erythronate <-> H2O + Phosphoenol-4-deoxy-3-tetrulosonate  (cytosol)
   Genes: WP_001255627.1 or WIK_RS07050

36. Phosphofructokinase, EC 2.7.1.11
   ATP + D-Tagatose 6-phosphate -> ADP + H+ + D-Tagatose 1,6-biphosphate  (cytosol)
   Genes: ((WIK_RS07520 or WP_000091263.1) and unknown gene) or WIK_RS22235 or (WP_000053399.1 or WIK_RS16605)
   MetaNetX MNXR4173

Genes: WIK_RS03585, WP_001513393.1, WP_000110331.1, WP_000078760.1, WIK_RS04565, WP_000078200.1, WIK_RS21450, WIK_RS15270, WP_001058802.1, WIK_RS00085, WP_000645191.1, WP_001362455.1, WIK_RS13945, WIK_RS20495, WIK_RS12800, WIK_RS19085, WP_001065562.1, WP_001075682.1, WP_001309845.1, WP_000153502.1, WP_000115926.1, WIK_RS08110, WIK_RS08160, WP_001027885.1, 1169380.3.3277_3.peg, 1169380.3.2547_4.peg, 1169380.3.3443_5.peg, 1169380.3.4001_5.peg, 1169380.3.3453_10.peg, 1169380.3.4431_10.peg, 1169380.3.4737_8.peg, WP_000091263.1, WIK_RS07520, WIK_RS16605, WP_000053399.1, WIK_RS15135, WP_000789993.1, WIK_RS21665, WIK_RS16610, WP_001167544.1, WIK_RS16595, 1169380.3.1645_11.peg, WIK_RS01110, WP_000253975.1, WP_000170346.1, WIK_RS06495, WIK_RS00010, WIK_RS09170, WIK_RS09165, WIK_RS19205, WP_001255627.1, WIK_RS07050, 1169380.3.2066_23.peg, 1169380.3.4422_22.peg, WIK_RS22235, 1169380.3.3135_27.peg, 1169380.3.4530_27.peg, 1169380.3.3444_30.peg, 1169380.3.26_33.peg, 1169380.3.929_33.peg, WIK_RS16945, WP_001295675.1, WP_000069361.1, WIK_RS10970, 1169380.3.2019_36.peg, 1169380.3.2207_36.peg, 1169380.3.4425_45.peg

Subsystem: Glycolysis/gluconeogenesis